De Novo Triacylglycerol Biosynthesis TG(i-19:0/i-24:0/a-17:0) (SMP0103688, PW104728)

Organism: Mus musculus
Category: Metabolic

Description
A triglyceride (TG, triacylglycerol, TAG, or triacylglyceride) is an ester derived from glycerol and three fatty acids. Triglycerides are the main constituents of body fat in humans and other animals, as well as vegetable fat. They are also present in the blood to enable the bidirectional transference of adipose fat and blood glucose from the liver, and are a major component of human skin oils (Wikipedia). De novo biosynthesis of triglycerides is also known as the phosphatidic acid pathway, and it is mainly associated with the liver and adipose tissue. All membrane-localized enzymes are coloured dark green in the image. First, dihydroxyacetone phosphate (or glycerone phosphate) from glycolysis is used by the cytosolic enzyme glycerol-3-phosphate dehydrogenase [NAD(+)] to synthesize sn-glycerol 3-phosphate. Second, the mitochondrial outer membrane enzyme glycerol-3-phosphate acyltransferase esterifies an acyl-group to the sn-1 position of sn-glycerol 3-phosphate to form 1-acyl-sn-glycerol 3-phosphate (lysophosphatidic acid or LPA). The next three steps are localized to the endoplasmic reticulum membrane. The enzyme 1-acyl-sn-glycerol-3-phosphate acyltransferase converts LPA into phosphatidic acid (1,2-diacyl-sn-glycerol 3-phosphate) by esterifying an acyl-group to the sn-2 position of the glycerol backbone. Next, magnesium-dependent phosphatidate phosphatase catalyzes the conversion of phosphatidic acid into diacylglycerol. Last, the enzyme diacylglycerol O-acyltransferase synthesizes triacylglycerol from diacylglycerol and a fatty acyl-CoA.

Steps
1. NADH + Dihydroxyacetone phosphate + Hydrogen Ion => NAD + Glycerol 3-phosphate; catalysed by Glycerol-3-phosphate dehydrogenase [NAD(+)], cytoplasmic (Gpd1)
2. Isononadecanoyl-CoA + Glycerol 3-phosphate => Coenzyme A + LPA(i-19:0/0:0); catalysed by Glycerol-3-phosphate acyltransferase 1, mitochondrial (Gpam)
3. Transport: LPA(i-19:0/0:0) [Mitochondrial Outer Membrane] => LPA(i-19:0/0:0) [Endoplasmic Reticulum Membrane]
4. Isotetracosanoyl-CoA + LPA(i-19:0/0:0) => Coenzyme A + PA(i-19:0/i-24:0); catalysed by 1-acyl-sn-glycerol-3-phosphate acyltransferase beta (Agpat2)
5. Water + PA(i-19:0/i-24:0) => DG(i-19:0/i-24:0/0:0) + Phosphate; catalysed by Phosphatidate phosphatase LPIN1 (Lpin1)
6. DG(i-19:0/i-24:0/0:0) + Anteisoheptadecanoyl-CoA => TG(i-19:0/i-24:0/a-17:0) + Coenzyme A; catalysed by Diacylglycerol O-acyltransferase 1 (Dgat1)

Linked pathways
Glycolysis via Dihydroxyacetone phosphate

Proteins
Diacylglycerol O-acyltransferase 1 (Dgat1, Q9Z2A7); Glycerol-3-phosphate acyltransferase 1, mitochondrial (Gpam, Q61586); Phosphatidate phosphatase LPIN1 (Lpin1, Q91ZP3); 1-acyl-sn-glycerol-3-phosphate acyltransferase beta (Agpat2, Q8K3K7); Glycerol-3-phosphate dehydrogenase [NAD(+)], cytoplasmic (Gpd1, P13707)

Metabolites
Anteisoheptadecanoyl-CoA; Coenzyme A; DG(i-19:0/i-24:0/0:0); Dihydroxyacetone phosphate; Glycerol 3-phosphate; Hydrogen Ion; Isononadecanoyl-CoA; Isotetracosanoyl-CoA; LPA(i-19:0/0:0); NAD; NADH; PA(i-19:0/i-24:0); Phosphate; TG(i-19:0/i-24:0/a-17:0); Water